KBase model GCF_000018665.1: Valine, leucine and isoleucine biosynthesis
Organism: Delftia acidovorans SPH-1
9 reactions and 10 genes.
The model file names no subsystems; reactions are grouped by the subsystem or pathway that their identifiers have in BiGG, VMH, KEGG or MetaCyc, so a group may be only a fragment of its pathway.

- 2-Aceto-2-hydroxybutanoate <=> (R)-3-Hydroxy-3-methyl-2-oxopentanoate in the cytosol. (S)-2-Aceto-2-hydroxybutanoate:NADP+ oxidoreductase (isomerizing) (EC 1.1.1.86, 5.4.99.3), encoded by ilvC [DACI_RS24580].
- NADP + 2,3-Dihydroxy-3-methylvalerate <=> NADPH + H+ + (R)-3-Hydroxy-3-methyl-2-oxopentanoate in the cytosol. (R)-2,3-Dihydroxy-3-methylpentanoate:NADP+ oxidoreductase (isomerizing) (EC 1.1.1.86), encoded by ilvC [DACI_RS24580].
- Pyruvate + L-Valine <=> L-Alanine + 3-Methyl-2-oxobutanoate in the cytosol. L-Valine:pyruvate aminotransferase (EC 2.6.1.66), encoded by DACI_RS12325.
- H2O + Acetyl-CoA + 3-Methyl-2-oxobutanoate => CoA + H+ + 2-Isopropylmalate in the cytosol. acetyl-CoA:3-methyl-2-oxobutanoate C-acetyltransferase (thioester-hydrolysing, carboxymethyl-forming) (EC 2.3.3.13, 4.1.3.12), encoded by DACI_RS24565 and leuA [DACI_RS24570] and DACI_RS26755.
- 2-Isopropylmalate <=> H2O + 2-Isopropylmaleate in the cytosol. 2-Isopropylmalate hydro-lyase (EC 4.2.1.33), encoded by leuD [DACI_RS26465] or leuC [DACI_RS26455] or (leuD [DACI_RS26465] and leuC [DACI_RS26455]).
- 3-Isopropylmalate <=> H2O + 2-Isopropylmaleate in the cytosol. 3-Isopropylmalate hydro-lyase (EC 4.2.1.33), encoded by leuD [DACI_RS26465] or leuC [DACI_RS26455] or (leuD [DACI_RS26465] and leuC [DACI_RS26455]).
- NAD + 3-Isopropylmalate <=> NADH + H+ + 2-isopropyl-3-oxosuccinate in the cytosol. 3-Isopropylmalate:NAD+ oxidoreductase (EC 1.1.1.85), encoded by leuB [DACI_RS26470].
- 2,3-Dihydroxy-3-methylvalerate => H2O + 3MOP in the cytosol. (R)-2,3-Dihydroxy-3-methylpentanoate hydro-lyase (EC 4.2.1.9), encoded by araD [DACI_RS19610] and ilvD [DACI_RS12250] and ilvD [DACI_RS15110] and ilvD [DACI_RS13820].
- NADP + 2,3-Dihydroxy-isovalerate <=> NADPH + H+ + 2-Oxo-3-hydroxyisovalerate in the cytosol. (R)-2,3-Dihydroxy-3-methylbutanoate:NADP+ oxidoreductase (isomerizing) (EC 1.1.1.86), encoded by ilvC [DACI_RS24580].